Cardiolipin Biosynthesis CL(a-13:0/i-22:0/i-20:0/i-15:0) (SMP0048737, PW049645)

Organism: Homo sapiens
Category: Disease

Reactions
1. NADH + Dihydroxyacetone phosphate + Hydrogen Ion => NAD + Glycerol 3-phosphate; catalyst: Glycerol-3-phosphate dehydrogenase [NAD(+)], cytoplasmic (GPD1)
2. Anteisotridecanoyl-CoA + Glycerol 3-phosphate => Coenzyme A + LPA(a-13:0/0:0); catalyst: Glycerol-3-phosphate acyltransferase 1, mitochondrial (GPAM)
3. LPA(a-13:0/0:0) + Isodocosanoyl-CoA => Coenzyme A + PA(a-13:0/i-22:0); catalyst: 1-acyl-sn-glycerol-3-phosphate acyltransferase epsilon (AGPAT5)
4. Cytidine triphosphate + PA(a-13:0/i-22:0) => CDP-DG(a-13:0/i-22:0) + Pyrophosphate; catalyst: Phosphatidate cytidylyltransferase 2 (CDS2); EC 2.7.7.41
5. CDP-DG(a-13:0/i-22:0) + Glycerol 3-phosphate => PGP(a-13:0/i-22:0) + Cytidine monophosphate; catalyst: CDP-diacylglycerol--glycerol-3-phosphate 3-phosphatidyltransferase, mitochondrial (PGS1); EC 2.7.8.5
6. PGP(a-13:0/i-22:0) + Water => PG(a-13:0/i-22:0) + Phosphate; catalyst: Phosphatidylglycerophosphatase and protein-tyrosine phosphatase 1 (PTPMT1)
7. CDP-DG(i-20:0/i-15:0) + PG(a-13:0/i-22:0) => Cytidine monophosphate + CL(a-13:0/i-22:0/i-20:0/i-15:0); catalyst: Cardiolipin synthase (CRLS1)

Linked pathways
Glycolysis via Dihydroxyacetone phosphate

Proteins
Phosphatidate cytidylyltransferase 2 (CDS2, O95674); Cardiolipin synthase (CRLS1, Q9UJA2); CDP-diacylglycerol--glycerol-3-phosphate 3-phosphatidyltransferase, mitochondrial (PGS1, Q32NB8); Glycerol-3-phosphate acyltransferase 1, mitochondrial (GPAM, Q9HCL2); Glycerol-3-phosphate dehydrogenase [NAD(+)], cytoplasmic (GPD1, P21695); Phosphatidylglycerophosphatase and protein-tyrosine phosphatase 1 (PTPMT1, Q8WUK0); 1-acyl-sn-glycerol-3-phosphate acyltransferase epsilon (AGPAT5, Q9NUQ2)

Metabolites
Anteisotridecanoyl-CoA; CDP-DG(a-13:0/i-22:0); CDP-DG(i-20:0/i-15:0); CL(a-13:0/i-22:0/i-20:0/i-15:0); Coenzyme A; Cytidine monophosphate; Cytidine triphosphate; Dihydroxyacetone phosphate; Glycerol 3-phosphate; Hydrogen Ion; Isodocosanoyl-CoA; LPA(a-13:0/0:0); NAD; NADH; PA(a-13:0/i-22:0); PG(a-13:0/i-22:0); PGP(a-13:0/i-22:0); Phosphate; Pyrophosphate; Water

Summary
Cardiolipin (CL) is an important component of the inner mitochondrial membrane where it constitutes about 20% of the total lipid composition. It is essential for the optimal function of numerous enzymes that are involved in mitochondrial energy metabolism. (Wikipedia) Cardiolipin biosynthesis occurs mainly in the mitochondria, but there also exists an alternative synthesis route for CDP-diacylglycerol that takes place in the endoplasmic reticulum. This second route may supplement this pathway. All membrane-localized enzymes are coloured dark green in the image. First, dihydroxyacetone phosphate (or glycerone phosphate) from glycolysis is used by the cytosolic enzyme glycerol-3-phosphate dehydrogenase [NAD(+)] to synthesize sn-glycerol 3-phosphate. Second, the mitochondrial outer membrane enzyme glycerol-3-phosphate acyltransferase esterifies an acyl-group to the sn-1 position of sn-glycerol 3-phosphate to form 1-acyl-sn-glycerol 3-phosphate (lysophosphatidic acid or LPA). Third, the enzyme 1-acyl-sn-glycerol-3-phosphate acyltransferase converts LPA into phosphatidic acid (PA or 1,2-diacyl-sn-glycerol 3-phosphate) by esterifying an acyl-group to the sn-2 position of the glycerol backbone. PA is then transferred to the inner mitochondrial membrane to continue cardiolipin synthesis. Fourth, magnesium-dependent phosphatidate cytidylyltransferase catalyzes the conversion of PA into CDP-diacylglycerol. Fifth, CDP-diacylglycerol--glycerol-3-phosphate 3-phosphatidyltransferase synthesizes phosphatidylglycerophosphate (PGP). Sixth, phosphatidylglycerophosphatase and protein-tyrosine phosphatase dephosphorylates PGP to form phosphatidylglycerol (PG). Last, cardiolipin synthase catalyzes the synthesis of cardiolipin by transferring a phosphatidyl group from a second CDP-diacylglycerol to PG. It requires a divalent metal cation cofactor. Newly synthesized cardiolipins undergo remodeling, a process carried out by the enzyme tafazzin. A mutated tafazzin gene disrupts this post-synthetic remodeling and causes Barth syndrome (BTHS), an X-linked human disease (PMID: 16973164). BTHS patients seem to lack acyl specificity and consequently, many potential cardiolipin species can exist (PMID: 16226238).

References
PMID 16678169, PMID 21173190, PMID 22409430, PMID 18238778, PMID 16460752, PMID 24549054, PMID 7772607, PMID 14702039, PMID 17974005